One subsystem of output_orthofinder_from_IAI1 (PaulineGHG/aucomana), a genome-scale metabolic model of an organism or community that the file does not name: 14 reactions and 6 genes.

- a (3R)-3-hydroxydodecanoyl-[acp] → a (2E)-dodec-2-enoyl-[acp] + H2O in the cytosol. beta-hydroxydecanoyl thioester dehydrase, encoded by EC042_1039.
- a (2E)-dodec-2-enoyl-[acp] → a (3Z)-dodec-3-enoyl-[acp] in the cytosol. beta-hydroxydecanoyl thioester dehydrase, encoded by EC042_1039.
- a (3Z)-dodec-3-enoyl-[acp] + a malonyl-[acp] + H+ → a (5Z)-3-oxo-tetradec-5-enoyl-[acp] + a soluble [acyl-carrier protein] + CO2 in the cytosol. 3-oxoacyl-[acyl-carrier-protein] synthase II, encoded by (EC042_1165) or (EC042_1161) or (EC042_2564).
- a (5Z)-3-oxo-tetradec-5-enoyl-[acp] + NADPH + H+ → a (3R,5Z)-3-hydroxy-tetradec-5-enoyl-[acp] + NADP+ in the cytosol. 3-oxoacyl-[acyl-carrier-protein] reductase, encoded by EC042_1163.
- a (3R,5Z)-3-hydroxy-tetradec-5-enoyl-[acp] → a (2E,5Z)-tetradeca-2,5-dienoyl-[acp] + H2O in the cytosol. beta-hydroxydecanoyl thioester dehydrase, encoded by EC042_1039.
- a (2E,5Z)-tetradeca-2,5-dienoyl-[acp] + NADH + H+ → a (5Z)-tetradec-5-enoyl-[acp] + NAD+ in the cytosol. enoyl-[acyl-carrier-protein] reductase, NADH-dependent, encoded by EC042_1414.
- a (5Z)-tetradec-5-enoyl-[acp] + a malonyl-[acp] + H+ → a (7Z)-3-oxo-hexadec-7-enoyl-[acp] + a soluble [acyl-carrier protein] + CO2 in the cytosol. 3-oxoacyl-[acyl-carrier-protein] synthase II, encoded by (EC042_1165) or (EC042_1161) or (EC042_2564).
- a (7Z)-3-oxo-hexadec-7-enoyl-[acp] + NADPH + H+ → a (3R,7Z)-3-hydroxy-hexadec-7-enoyl-[acp] + NADP+ in the cytosol. 3-oxoacyl-[acyl-carrier-protein] reductase, encoded by EC042_1163.
- a (3R,7Z)-3-hydroxy-hexadec-7-enoyl-[acp] → a (2E,7Z)-hexadeca-2,7-dienoyl-[acp] + H2O in the cytosol. beta-hydroxydecanoyl thioester dehydrase, encoded by EC042_1039.
- a (2E,7Z)-hexadeca-2,7-dienoyl-[acp] + NADH + H+ → a (7Z)-hexadec-7-enoyl-[acp] + NAD+ in the cytosol. enoyl-[acyl-carrier-protein] reductase, NADH-dependent, encoded by EC042_1414.
- a (7Z)-hexadec-7-enoyl-[acp] + a malonyl-[acp] + H+ → a (9Z)-3-oxo-octadec-9-enoyl-[acp] + a soluble [acyl-carrier protein] + CO2 in the cytosol. 3-oxoacyl-[acyl-carrier-protein] synthase II, encoded by (EC042_1165) or (EC042_1161) or (EC042_2564).
- a (9Z)-3-oxo-octadec-9-enoyl-[acp] + NADPH + H+ → a (3R,9Z)-3-hydroxy-octadec-9-enoyl-[acp] + NADP+ in the cytosol. 3-oxoacyl-[acyl-carrier-protein] reductase, encoded by EC042_1163.
- a (3R,9Z)-3-hydroxy-octadec-9-enoyl-[acp] → a (2E,9Z)-octadeca-2,9-dienoyl-[acp] + H2O in the cytosol. beta-hydroxydecanoyl thioester dehydrase, encoded by EC042_1039.
- a (2E,9Z)-octadeca-2,9-dienoyl-[acp] + NADH + H+ → an oleoyl-[acp] + NAD+ in the cytosol. enoyl-[acyl-carrier-protein] reductase, NADH-dependent, encoded by EC042_1414.

Subsystem: oleate biosynthesis IV (anaerobic)